# Sulfur cycle - Methylobacterium aquaticum
KEGG pathway maqu01320
Organism: Methylobacterium aquaticum (Prokaryotes > Bacteria > Alphaproteobacteria > Methylobacterium)
The steps and any description are KEGG's general ones. This genome's genes are matched to them by orthology.
Class: Pathway map

Assimilatory sulfate reduction, sulfate => H2S (module M00176, complete in this genome):
1) Sulfate => Adenylyl sulfate. ATP + Sulfate <=> Diphosphate + Adenylyl sulfate (R00529, EC 2.7.7.4). Catalysed by sulfate adenylyltransferase subunit 1: cysN (Maq22A_c18930); sulfate adenylyltransferase subunit 2: cysH (Maq22A_c18935).
2) Adenylyl sulfate => 3'-Phosphoadenylyl sulfate. ATP + Adenylyl sulfate <=> ADP + 3'-Phosphoadenylyl sulfate (R00509, EC 2.7.1.25). Catalysed by adenylylsulfate kinase: cysC (Maq22A_c22610).
3) 3'-Phosphoadenylyl sulfate => Sulfite. Thioredoxin + 3'-Phosphoadenylyl sulfate <=> Thioredoxin disulfide + Sulfite + Adenosine 3',5'-bisphosphate (R02021, EC 1.8.4.8). Catalysed by phosphoadenosine phosphosulfate reductase: cysH (Maq22A_c18940).
4) Sulfite => Hydrogen sulfide. Hydrogen sulfide + 3 NADP+ + 3 H2O <=> Sulfite + 3 NADPH + 3 H+ (R00858, EC 1.8.1.2). Catalysed by sulfite reductase (NADPH) flavoprotein alpha-component: cysJ (Maq22A_c03275), cysJ (Maq22A_c18950); sulfite reductase (NADPH) hemoprotein beta-component: cysI (Maq22A_c18955).

Further reactions:
* Thiosulfate => Sulfate. Thiosulfate + 5 H2O + 8 Ferricytochrome c <=> 2 Sulfate + 8 Ferrocytochrome c + 10 H+ (R10151). Catalysed by L-cysteine S-thiosulfotransferase: Maq22A_c24645; sulfur-oxidizing protein SoxY: Maq22A_c05255, Maq22A_c24640; sulfur-oxidizing protein SoxZ: Maq22A_c24635.
* Hydrogen sulfide => Sulfur. Hydrogen sulfide + 2 Ferricytochrome c <=> Sulfur + 2 Ferrocytochrome c + 2 H+ (R09499, EC 1.8.2.3). Catalysed by sulfide dehydrogenase [flavocytochrome c] flavoprotein chain: hcaD (Maq22A_c24650); cytochrome subunit of sulfide dehydrogenase: Maq22A_c24655.
* Hydrogen sulfide => L-Cysteine. O-Acetyl-L-serine + Hydrogen sulfide <=> L-Cysteine + Acetate (R00897, EC 2.5.1.47). Catalysed by cysteine synthase: cysK (Maq22A_1p30475), cysK (Maq22A_1p31730).

Modules complete in this genome:
* Cysteine biosynthesis, serine => cysteine (M00021)
* Assimilatory sulfate reduction, sulfate => H2S (M00176)
* Sulfide oxidation, sulfide => sulfur (M00985)
